Pentose phosphate pathway in Streptococcus pneumoniae 7286 06
Subsystem of AGORA2 Streptococcus pneumoniae 7286 06, a genome-scale metabolic model of Streptococcus pneumoniae 7286 06, version 2.01. It holds 18 reactions and 18 genes.

reaction | equation | compartment | EC | gene rule | PMID
EDA_R: 2-dehydro-3-deoxy-D-gluconate-6-phosphate | 2-Dehydro-3-deoxy-D-gluconate 6-phosphate <=> Glyceraldehyde 3-phosphate + Pyruvate | cytosol | 4.1.2.14 | 760869.3.315_1.peg | -
DRPAr: 2-Deoxy-D-ribose-5-phosphate acetaldehyde-lyase | 2-deoxy-D-ribose 5-phosphate(2-) <=> Acetaldehyde + Glyceraldehyde 3-phosphate | cytosol | 4.1.2.4 | SPAR128_RS08350 | -
TKT1: Transketolase | alpha-D-Ribose 5-phosphate + D-xylulose 5-phosphate(2-) <=> Glyceraldehyde 3-phosphate + Sedoheptulose 7-phosphate | cytosol | 2.2.1.1 | 760869.3.1492_42.peg or 760869.3.1931_42.peg or 760869.3.2033_43.peg or 760869.3.2034_44.peg | -
TKT2: Transketolase | D-Erythrose 4-phosphate + D-xylulose 5-phosphate(2-) <=> D-Fructose 6-phosphate + Glyceraldehyde 3-phosphate | cytosol | 2.2.1.1 | 760869.3.1492_42.peg or 760869.3.1931_42.peg or 760869.3.2033_43.peg or 760869.3.2034_44.peg | -
PFK_3: ATPSedoheptulose 7-phosphate 1-phosphotransferase | ATP + Sedoheptulose 7-phosphate => ADP + H+ + Sedoheptulose 1,7-bisphosphate | cytosol | 2.7.1.11 | SPAR128_RS08615 | -
FBA3: Sedoheptulose 1,7-bisphosphate D-glyceraldehyde-3-phosphate-lyase | Sedoheptulose 1,7-bisphosphate <=> Dihydroxyacetone phosphate + D-Erythrose 4-phosphate | cytosol | 4.1.2.13 | SPAR128_RS08090 | -
G6PBDH: beta-D-Glucose-6-phosphateNADP+ 1-oxoreductase | beta-D-glucose 6-phosphate + NADP+ <=> 6-phospho-D-glucono-1,5-lactone + H+ + NADPH | cytosol | 1.1.1.49 | 760869.3.681_46.peg | -
PGL: 6-Phosphogluconolactonase | 6-phospho-D-glucono-1,5-lactone + H2O => 6-Phospho-D-gluconate + H+ | cytosol | 3.1.1.31 | 760869.3.1383_32.peg | -
GND: Phosphogluconate Dehydrogenase | 6-Phospho-D-gluconate + NADP+ => CO2 + NADPH + D-ribulose 5-phosphate(2-) | cytosol | 1.1.1.351, 1.1.1.44 | 760869.3.367_18.peg | -
RPE: Ribulose 5-Phosphate 3-Epimerase | D-ribulose 5-phosphate(2-) <=> D-xylulose 5-phosphate(2-) | cytosol | 5.1.3.1 | SPAR128_RS12245 or SPAR128_RS10295 | -
RPI: Ribose-5-Phosphate Isomerase | alpha-D-Ribose 5-phosphate <=> D-ribulose 5-phosphate(2-) | cytosol | 5.3.1.6 | SPAR128_RS08280 | -
G6PDH2: glucose 6-phosphate dehydrogenase | D-Glucose 6-phosphate + NADP+ => 6-phospho-D-glucono-1,5-lactone + H+ + NADPH | cytosol | - | 760869.3.681_46.peg | -
PPM: Phosphopentomutase | alpha-D-Ribose 1-phosphate <=> alpha-D-Ribose 5-phosphate | cytosol | 5.4.2.-, 5.4.2.2, 5.4.2.7 | SPAR128_RS08285 | -
PRPPS: Phosphoribosylpyrophosphate Synthetase | ATP + alpha-D-Ribose 5-phosphate <=> AMP + H+ + 5-Phospho-alpha-D-ribose 1-diphosphate | cytosol | 2.7.6.1 | SPAR128_RS03335 or SPAR128_RS05840 | -
RBK_L1: L-ribulokinase (L-ribulose) | ATP + L-Ribulose => ADP + H+ + L-Ribulose 5-phosphate | cytosol | 2.7.1.16 | - | -
XYLTD_Dr: Xylitol Dehydrogenase (D-Xyulose-Forming) | NAD+ + xylitol <=> H+ + NADH + D-xylulose | cytosol | 1.1.1.9 | SPAR128_RS06555 | -
XYLK: Xylulokinase | ATP + D-xylulose => ADP + H+ + D-xylulose 5-phosphate(2-) | cytosol | 2.7.1.17 | - | -
r0570: 2-Deoxy-D-Ribose 1-Phosphate 1, 5-Phosphomutase Ec:5.4.2.7 | 2-Deoxy-D-ribose 1-phosphate <=> 2-deoxy-D-ribose 5-phosphate(2-) | cytosol | 5.4.2.7 | SPAR128_RS08285 | -

Genes: SPAR128_RS08350, 760869.3.315_1.peg, SPAR128_RS08090, 760869.3.681_46.peg, 760869.3.367_18.peg, SPAR128_RS08615, 760869.3.1383_32.peg, SPAR128_RS08285, SPAR128_RS03335, SPAR128_RS05840, SPAR128_RS12245, SPAR128_RS10295, SPAR128_RS08280, 760869.3.1492_42.peg, 760869.3.1931_42.peg, 760869.3.2033_43.peg, 760869.3.2034_44.peg, SPAR128_RS06555